One subsystem of AGORA2 Cutibacterium acnes HL103PA1, a genome-scale metabolic model of Cutibacterium acnes HL103PA1, version 2.01: 17 reactions and 21 genes.

- 3-Sulfino-L-alanine + H2O + NAD+ ⇌ 3-Sulfinopyruvate + NADH + Ammonium in the cytosol. 3-Sulfinoalanine:NAD+ Oxidoreductase, encoded by HMPREF9341_RS09415.
- Acetyl-CoA + L-homoserine ⇌ O-Acetyl-L-homoserine + CoA in the cytosol. homoserine O-trans-acetylase (EC 2.3.1.31), encoded by 765061.3.1402.peg or 765061.3.1403.peg. MetaNetX MNXR3046.
- O-Acetyl-L-homoserine + L-cysteine → Acetate + L-cystathionine + H+ in the cytosol. O-Acetyl-L-homoserine succinate-lyase (adding cysteine) (EC 2.5.1.48), encoded by 765061.3.794.peg. MetaNetX MNXR79604.
- O-Acetyl-L-serine + Reduced thioredoxin + thiosulfate(2-) ⇌ Acetate + L-cysteine + H+ + Sulfite + Oxidized thioredoxin in the cytosol. cysteine synthase (Thiosulfate) (EC 2.5.1.47), encoded by HMPREF9341_RS03320. MetaNetX MNXR82091.
- L-cysteine + H2O → Hydrogen sulfide + Ammonium + Pyruvate in the cytosol. Cysteine Desulfhydrase (EC 4.4.1.1), encoded by WP_002521867.1. MetaNetX MNXR82085.
- O-Acetyl-L-serine + Hydrogen sulfide → Acetate + L-cysteine + H+ in the cytosol. cysteine synthase (EC 2.5.1.47), encoded by 765061.3.1667_5.peg. MetaNetX MNXR30965.
- 3-mercaptopyruvate + Sulfite → Pyruvate + thiosulfate(2-) in the cytosol. 3-Mercaptopyruvate:Cyanide Sulfurtransferase (EC 2.8.1.2), encoded by HMPREF9341_RS06405. Rhea 21743; KEGG R03105.
- 3-Mercaptolactate + NAD+ ⇌ H+ + 3-mercaptopyruvate + NADH in the cytosol. 3-Mercaptolactate:NAD+ Oxidoreductase (EC 1.1.1.27), encoded by WP_002513835.1 or HMPREF9341_RS02965 or HMPREF9341_RS01070 or HMPREF9341_RS08980. MetaNetX MNXR69411.
- hydrogen cyanide + 3-mercaptopyruvate → H+ + Pyruvate + thiocyanate in the cytosol. 3-Mercaptopyruvate Sulfurtransferase (EC 2.8.1.2), encoded by HMPREF9341_RS06405. KEGG R03106; MetaNetX MNXR101422.
- ATP + H2O + L-methionine → S-Adenosyl-L-methionine + phosphate + Diphosphate in the cytosol. Methionine Adenosyltransferase (EC 2.5.1.6), encoded by HMPREF9341_RS04430. Rhea 21083; KEGG R00177; MetaNetX MNXR101407.
- S-Adenosyl-L-methionine + 3-O-Methylmyricetin ⇌ S-Adenosyl-L-homocysteine + H+ + 3,5-O-Dimethylmyricetin in the cytosol. S-adenosyl-L-methionine:myricetin O-methyltransferase, encoded by WP_002514920.1.
- S-Adenosyl-L-homocysteine + H2O ⇌ Adenine + S-Ribosyl-L-homocysteine in the cytosol. S-adenosylhomocysteine nucleosidase reversible (EC 3.2.2.9), encoded by (WP_032499675.1 or HMPREF9341_RS03955) and HMPREF9341_RS03955. MetaNetX MNXR579.
- S-Ribosyl-L-homocysteine → 4,5-dihydroxy-2,3-pentanedione + L-homocysteine in the cytosol. S-ribosylhomocysteine cleavage enzyme (EC 4.4.1.21), encoded by HMPREF9341_RS06910 or WP_014604366.1. MetaNetX MNXR4623.
- L-homocysteine + L-serine → L-cystathionine + H2O in the cytosol. Cystathionine Beta-Synthase (EC 4.2.1.22), encoded by 765061.3.1667_5.peg. Rhea 10115; KEGG R01290; MetaNetX MNXR97019.
- 3 S-Adenosyl-L-methionine ⇌ 3 5-Methylthioadenosine + 4 H+ + Nicotianamine in the cytosol. S-adenosyl-L-methionine:S-adenosyl-L-methionine 3-amino-3-carboxypropyltransferase, encoded by HMPREF9341_RS03320.
- Acetyl-CoA + L-serine → O-Acetyl-L-serine + CoA in the cytosol. Serine acetyltransferase (EC 2.3.1.30), encoded by 765061.3.2286_1.peg or 765061.3.528_3.peg. MetaNetX MNXR4808.
- L-serine → Ammonium + Pyruvate in the cytosol. L-Serine Ammonia-Lyase Ec:4.3.1.17, encoded by HMPREF9341_RS07165 and HMPREF9341_RS07165. MetaNetX MNXR84190.

Subsystem: Methionine and cysteine metabolism